AGORA2 Streptococcus mitis SK1073: Nucleotide salvage pathway
Organism: Streptococcus mitis SK1073
4 reactions and 7 genes.

- Adenine + 5-Phospho-alpha-D-ribose 1-diphosphate => AMP + Diphosphate in the cytosol. Adenine Phosphoribosyltransferase (EC 2.4.2.7, 2.4.2.8), encoded by WP_001049319.1 or HMPREF9958_RS06940.
- Guanine + 5-Phospho-alpha-D-ribose 1-diphosphate => GMP + Diphosphate in the cytosol. Guanine Phosphoribosyltransferase (EC 2.4.2.22, 2.4.2.7, 2.4.2.8), encoded by HMPREF9958_RS09195.
- Hypoxanthine + 5-Phospho-alpha-D-ribose 1-diphosphate => IMP + Diphosphate in the cytosol. Hypoxanthine Phosphoribosyltransferase (Hypoxanthine) (EC 2.4.2.8), encoded by HMPREF9958_RS09195.
- 5-Phospho-alpha-D-ribose 1-diphosphate + uracil => Diphosphate + UMP in the cytosol. uracil phosphoribosyltransferase (EC 2.4.2.9), encoded by HMPREF9958_RS12385 and (upp [WP_000515974.1] or HMPREF9958_RS12385 or WP_001167203.1 or HMPREF9958_RS10810).

Genes: WP_001049319.1, HMPREF9958_RS06940, HMPREF9958_RS09195, HMPREF9958_RS12385, upp, WP_001167203.1, HMPREF9958_RS10810